One subsystem of Lactobacillus sp. HMSC077C11 (Tjmoutinho/Lactobacillus), a genome-scale metabolic model of Lactobacillus sp. HMSC077C11: 112 reactions and 117 genes.
The model file names no subsystems; reactions are grouped by the subsystem or pathway that their identifiers have in BiGG, VMH, KEGG or MetaCyc, so a group may be only a fragment of its pathway.

reaction | equation | compartment | EC | gene rule | PMID
hydrogenase (ubiquinone-8: 2 protons) | 2 H+ [cytosol] + H2 [cytosol] + Ubiquinone-8 [cytosol] -> 2 H+ [extracellular] + Ubiquinol-8 [cytosol] | several | 1.18.99.1 | 1715170_._3_._peg_._1784 or 1715170_._3_._peg_._862 or 1715170_._3_._peg_._863 | -
L-methionine R-oxide transport via ABC system | H2O [cytosol] + ATP [cytosol] + L-methionine R-oxide [extracellular] -> ADP [cytosol] + Phosphate [cytosol] + H+ [cytosol] + L-methionine R-oxide [cytosol] | several | - | (1715170_._3_._peg_._1704 or 1715170_._3_._peg_._1706 or 1715170_._3_._peg_._901) and 1715170_._3_._peg_._1702 | -
Lead (Pb+2) ABC transporter | H2O [cytosol] + ATP [cytosol] + Pb [cytosol] -> ADP [cytosol] + Phosphate [cytosol] + H+ [cytosol] + Pb [extracellular] | several | - | 1715170_._3_._peg_._1116 or 1715170_._3_._peg_._735 or 1715170_._3_._peg_._796 | -
glycine transport in/out via proton symport | Glycine [extracellular] + H+ [extracellular] <-> Glycine [cytosol] + H+ [cytosol] | several | 2.A.3.1.- | 1715170_._3_._peg_._2124 | -
oligopeptide-transporting ATPase | H2O [cytosol] + ATP [cytosol] + L-alanylglycine [extracellular] -> ADP [cytosol] + Phosphate [cytosol] + H+ [cytosol] + L-alanylglycine [cytosol] | several | 3.6.3.23, 3.A.1.5.- | (1715170_._3_._peg_._1262 or 1715170_._3_._peg_._1916 or 1715170_._3_._peg_._2049) or (1715170_._3_._peg_._1264 or 1715170_._3_._peg_._1914 or 1715170_._3_._peg_._2046) or (1715170_._3_._peg_._1261 or 1715170_._3_._peg_._1915 or 1715170_._3_._peg_._2048) or (1715170_._3_._peg_._1010 or 1715170_._3_._peg_._1265 or 1715170_._3_._peg_._1677 or 1715170_._3_._peg_._1911 or 1715170_._3_._peg_._1912 or 1715170_._3_._peg_._2394 or 1715170_._3_._peg_._680) | -
Dipeptide transport via ABC system (ala-thr) | H2O [cytosol] + ATP [cytosol] + ala-L-Thr-L [extracellular] -> ADP [cytosol] + Phosphate [cytosol] + H+ [cytosol] + ala-L-Thr-L [cytosol] | several | 3.A.1.5.- | (1715170_._3_._peg_._1262 or 1715170_._3_._peg_._1916 or 1715170_._3_._peg_._2049) or (1715170_._3_._peg_._1264 or 1715170_._3_._peg_._1914 or 1715170_._3_._peg_._2046) or (1715170_._3_._peg_._1261 or 1715170_._3_._peg_._1915 or 1715170_._3_._peg_._2048) or (1715170_._3_._peg_._1010 or 1715170_._3_._peg_._1265 or 1715170_._3_._peg_._1677 or 1715170_._3_._peg_._1911 or 1715170_._3_._peg_._1912 or 1715170_._3_._peg_._2394 or 1715170_._3_._peg_._680) | -
Dipeptide transport via ABC system (ala-glu) | H2O [cytosol] + ATP [cytosol] + ala-L-glu-L [extracellular] -> ADP [cytosol] + Phosphate [cytosol] + H+ [cytosol] + ala-L-glu-L [cytosol] | several | 3.A.1.5.- | (1715170_._3_._peg_._1262 or 1715170_._3_._peg_._1916 or 1715170_._3_._peg_._2049) or (1715170_._3_._peg_._1264 or 1715170_._3_._peg_._1914 or 1715170_._3_._peg_._2046) or (1715170_._3_._peg_._1261 or 1715170_._3_._peg_._1915 or 1715170_._3_._peg_._2048) or (1715170_._3_._peg_._1010 or 1715170_._3_._peg_._1265 or 1715170_._3_._peg_._1677 or 1715170_._3_._peg_._1911 or 1715170_._3_._peg_._1912 or 1715170_._3_._peg_._2394 or 1715170_._3_._peg_._680) | -
salicin transport via PEP:Pyr PTS | Phosphoenolpyruvate [cytosol] + Salicin [extracellular] <-> Pyruvate [cytosol] + Salicin-6P [cytosol] | several | - | (1715170_._3_._peg_._110 or 1715170_._3_._peg_._1794 or 1715170_._3_._peg_._928) and (1715170_._3_._peg_._110 or 1715170_._3_._peg_._1794 or 1715170_._3_._peg_._928) and (1715170_._3_._peg_._110 or 1715170_._3_._peg_._1794 or 1715170_._3_._peg_._928) and (1715170_._3_._peg_._2366 or 1715170_._3_._peg_._2749) | -
D-glucosamine transport via PEP:Pyr PTS | Phosphoenolpyruvate [cytosol] + GLUM [extracellular] <-> Pyruvate [cytosol] + D-Glucosamine phosphate [cytosol] | several | - | 1715170_._3_._peg_._2366 or 1715170_._3_._peg_._2749 | -
D-fructose transport via PEP:Pyr PTS | Phosphoenolpyruvate [cytosol] + D-Fructose [extracellular] <-> Pyruvate [cytosol] + D-fructose-1-phosphate [cytosol] | several | - | (1715170_._3_._peg_._2366 or 1715170_._3_._peg_._2749) and 1715170_._3_._peg_._1531 and 1715170_._3_._peg_._1531 and 1715170_._3_._peg_._1531 | -
mannitol transport via PEP:Pyr PTS | Phosphoenolpyruvate [cytosol] + D-Mannitol [extracellular] <-> Pyruvate [cytosol] + D-mannitol-1-phosphate [cytosol] | several | - | (1715170_._3_._peg_._2366 or 1715170_._3_._peg_._2749) and 1715170_._3_._peg_._920 and 1715170_._3_._peg_._920 and 1715170_._3_._peg_._922 | -
maltose transport via PEP:Pyr PTS | Phosphoenolpyruvate [cytosol] + Maltose [extracellular] <-> Pyruvate [cytosol] + maltose-6-phosphate [cytosol] | several | - | (1715170_._3_._peg_._2366 or 1715170_._3_._peg_._2749) and 1715170_._3_._peg_._354 and 1715170_._3_._peg_._354 | -
sucrose transport via PEP:Pyr PTS | Phosphoenolpyruvate [cytosol] + Sucrose [extracellular] <-> Pyruvate [cytosol] + 6-Phosphosucrose [cytosol] | several | - | (1715170_._3_._peg_._2366 or 1715170_._3_._peg_._2749) and 1715170_._3_._peg_._1874 and 1715170_._3_._peg_._1874 | -
Galactitol transport via PEP:Pyr PTS | Phosphoenolpyruvate [cytosol] + Dulcose [extracellular] <-> Pyruvate [cytosol] + Galactitol 1-phosphate [cytosol] | several | - | (1715170_._3_._peg_._1061 or 1715170_._3_._peg_._309) and (1715170_._3_._peg_._1082 or 1715170_._3_._peg_._2379) and (1715170_._3_._peg_._2366 or 1715170_._3_._peg_._2749) and 1715170_._3_._peg_._308 | -
N-Acetyl-D-glucosamine transport via PEP:Pyr PTS | Phosphoenolpyruvate [cytosol] + N-Acetyl-D-glucosamine [extracellular] <-> Pyruvate [cytosol] + N-Acetyl-D-glucosamine 6-phosphate [cytosol] | several | - | 1715170_._3_._peg_._2366 or 1715170_._3_._peg_._2749 | -
arbutin transport via PEP:Pyr PTS | Phosphoenolpyruvate [cytosol] + Ursin [extracellular] <-> Pyruvate [cytosol] + Arbutin-6P [cytosol] | several | - | (1715170_._3_._peg_._110 or 1715170_._3_._peg_._1794 or 1715170_._3_._peg_._928) and (1715170_._3_._peg_._110 or 1715170_._3_._peg_._1794 or 1715170_._3_._peg_._928) and (1715170_._3_._peg_._110 or 1715170_._3_._peg_._1794 or 1715170_._3_._peg_._928) and (1715170_._3_._peg_._2366 or 1715170_._3_._peg_._2749) | -
Lactose transport via PEP:Pyr PTS | Phosphoenolpyruvate [cytosol] + LACT [extracellular] <-> Pyruvate [cytosol] + Lactose-6-phosphate [cytosol] | several | - | (1715170_._3_._peg_._2356 or 1715170_._3_._peg_._2499) or (1715170_._3_._peg_._2358 or 1715170_._3_._peg_._2501) or (1715170_._3_._peg_._2356 or 1715170_._3_._peg_._2499) | -
D-sorbitol transport via PEP:Pyr PTS | Phosphoenolpyruvate [cytosol] + Sorbitol [extracellular] <-> Pyruvate [cytosol] + Sorbitol 6-phosphate [cytosol] | several | - | (1715170_._3_._peg_._2366 or 1715170_._3_._peg_._2749) and 1715170_._3_._peg_._1101 and 1715170_._3_._peg_._1103 | -
D-mannose transport via PEP:Pyr PTS | Phosphoenolpyruvate [cytosol] + D-Mannose [extracellular] <-> Pyruvate [cytosol] + D-mannose-6-phosphate [cytosol] | several | - | 1715170_._3_._peg_._976 or ((1715170_._3_._peg_._2366 or 1715170_._3_._peg_._2749) and (1715170_._3_._peg_._2458 or 1715170_._3_._peg_._974) and (1715170_._3_._peg_._547 or 1715170_._3_._peg_._974) and 1715170_._3_._peg_._975) | -
D-glucose transport via PEP:Pyr PTS | D-Glucose [extracellular] + Phosphoenolpyruvate [cytosol] <-> Pyruvate [cytosol] + D-glucose-6-phosphate [cytosol] | several | - | (1715170_._3_._peg_._2366 or 1715170_._3_._peg_._2749) or (1715170_._3_._peg_._354 and 1715170_._3_._peg_._354) | -
trehalose transport via PEP:Pyr PTS | Phosphoenolpyruvate [cytosol] + TRHL [extracellular] <-> Pyruvate [cytosol] + Trehalose 6-phosphate [cytosol] | several | - | (1715170_._3_._peg_._2366 or 1715170_._3_._peg_._2749) and 1715170_._3_._peg_._443 and 1715170_._3_._peg_._443 | -
cellobiose transport via PEP:Pyr PTS | Phosphoenolpyruvate [cytosol] + CELB [extracellular] <-> Pyruvate [cytosol] + cellobiose 6-phoshate [cytosol] | several | - | ((1715170_._3_._peg_._1900 or 1715170_._3_._peg_._318 or 1715170_._3_._peg_._495 or 1715170_._3_._peg_._711 or 1715170_._3_._peg_._990) and (1715170_._3_._peg_._1904 or 1715170_._3_._peg_._312 or 1715170_._3_._peg_._496 or 1715170_._3_._peg_._713 or 1715170_._3_._peg_._987)) or (1715170_._3_._peg_._1741 or 1715170_._3_._peg_._313 or 1715170_._3_._peg_._494 or 1715170_._3_._peg_._714 or 1715170_._3_._peg_._988) | -
Cadmium-translocating P-type ATPase | H2O [cytosol] + ATP [cytosol] + Cd2+ [cytosol] -> ADP [cytosol] + Phosphate [cytosol] + H+ [cytosol] + Cd2+ [extracellular] | several | 3.6.3.3, 3.6.3.46, 3.A.3.-.- | 1715170_._3_._peg_._1116 or 1715170_._3_._peg_._735 or 1715170_._3_._peg_._796 | -
ATP phosphohydrolase (glycerol-3-phosphate-importing) | H2O [cytosol] + ATP [cytosol] + Glycerol-3-phosphate [extracellular] -> ADP [cytosol] + Phosphate [cytosol] + H+ [cytosol] + Glycerol-3-phosphate [cytosol] | several | 3.6.3.20, 7.6.2.j | 1715170_._3_._peg_._1039 or 1715170_._3_._peg_._1041 or 1715170_._3_._peg_._1040 | -
H2Ot5 | H2O [cytosol] -> H2O [extracellular] | several | - | - | -
oligopeptide-transporting ATPase | H2O [cytosol] + ATP [cytosol] + Cys-Gly [extracellular] -> ADP [cytosol] + Phosphate [cytosol] + H+ [cytosol] + Cys-Gly [cytosol] | several | 3.6.3.23, 3.A.1.5.- | (1715170_._3_._peg_._1262 or 1715170_._3_._peg_._1916 or 1715170_._3_._peg_._2049) or (1715170_._3_._peg_._1264 or 1715170_._3_._peg_._1914 or 1715170_._3_._peg_._2046) or (1715170_._3_._peg_._1261 or 1715170_._3_._peg_._1915 or 1715170_._3_._peg_._2048) or (1715170_._3_._peg_._1010 or 1715170_._3_._peg_._1265 or 1715170_._3_._peg_._1677 or 1715170_._3_._peg_._1911 or 1715170_._3_._peg_._1912 or 1715170_._3_._peg_._2394 or 1715170_._3_._peg_._680) | -
D-gluconate transport via proton symport, reversible | H+ [extracellular] + GLCN [extracellular] <-> H+ [cytosol] + GLCN [cytosol] | several | - | 1715170_._3_._peg_._156 | -
Ammonia transport via diffusion | NH3 [extracellular] <-> NH3 [cytosol] | several | - | 1715170_._3_._peg_._2485 | -
hexanesulfonate transport via ABC system | H2O [cytosol] + ATP [cytosol] + hexanesulfonate [extracellular] -> ADP [cytosol] + Phosphate [cytosol] + H+ [cytosol] + hexanesulfonate [cytosol] | several | - | 1715170_._3_._peg_._2681 | -
iron (II) transport via ABC system | H2O [cytosol] + ATP [cytosol] + Fe2+ [extracellular] -> ADP [cytosol] + Phosphate [cytosol] + H+ [cytosol] + Fe2+ [cytosol] | several | - | 1715170_._3_._peg_._2807 | -
oligopeptide-transporting ATPase | H2O [cytosol] + ATP [cytosol] + Gly-Met [extracellular] -> ADP [cytosol] + Phosphate [cytosol] + H+ [cytosol] + Gly-Met [cytosol] | several | 3.6.3.23, 3.A.1.5.- | (1715170_._3_._peg_._1262 or 1715170_._3_._peg_._1916 or 1715170_._3_._peg_._2049) or (1715170_._3_._peg_._1264 or 1715170_._3_._peg_._1914 or 1715170_._3_._peg_._2046) or (1715170_._3_._peg_._1261 or 1715170_._3_._peg_._1915 or 1715170_._3_._peg_._2048) or (1715170_._3_._peg_._1010 or 1715170_._3_._peg_._1265 or 1715170_._3_._peg_._1677 or 1715170_._3_._peg_._1911 or 1715170_._3_._peg_._1912 or 1715170_._3_._peg_._2394 or 1715170_._3_._peg_._680) | -
phosphate-transporting ATPase | H2O [cytosol] + ATP [cytosol] + Phosphate [extracellular] <-> ADP [cytosol] + 2 Phosphate [cytosol] + H+ [cytosol] | several | 3.6.3.27, 3.A.1.7.-, 7.3.2.1 | (1715170_._3_._peg_._1597 or 1715170_._3_._peg_._2218) and (1715170_._3_._peg_._2214 or 1715170_._3_._peg_._2215) and 1715170_._3_._peg_._2216 and 1715170_._3_._peg_._2217 | -
nonpolar-amino-acid-transporting ATPase | H2O [cytosol] + ATP [cytosol] + L-Methionine [extracellular] -> ADP [cytosol] + Phosphate [cytosol] + L-Methionine [cytosol] + H+ [cytosol] | several | 3.6.3.22 | (1715170_._3_._peg_._1704 or 1715170_._3_._peg_._1706 or 1715170_._3_._peg_._901) and 1715170_._3_._peg_._1702 | -
cytochrome oxidase bo3 (ubiquinol-8: 2.5 protons) | 0.5 O2 [cytosol] + 2.5 H+ [cytosol] + Ubiquinol-8 [cytosol] -> H2O [cytosol] + 2.5 H+ [extracellular] + Ubiquinone-8 [cytosol] | several | - | (1715170_._3_._peg_._1784 or 1715170_._3_._peg_._862 or 1715170_._3_._peg_._863) and (1715170_._3_._peg_._1785 or 1715170_._3_._peg_._862 or 1715170_._3_._peg_._863) | -
Choline ABC transport | H2O [cytosol] + ATP [cytosol] + Choline sulfate [extracellular] -> ADP [cytosol] + Phosphate [cytosol] + H+ [cytosol] + Choline sulfate [cytosol] | several | - | 1715170_._3_._peg_._800 | -
zinc transport via ABC system | H2O [cytosol] + ATP [cytosol] + Zn2+ [extracellular] -> ADP [cytosol] + Phosphate [cytosol] + Zn2+ [cytosol] + H+ [cytosol] | several | 3.A.1.15.-, 7.2.2.s | 1715170_._3_._peg_._158 | -
choline transport via ABC system | H2O [cytosol] + ATP [cytosol] + Choline [extracellular] -> ADP [cytosol] + Phosphate [cytosol] + H+ [cytosol] + Choline [cytosol] | several | - | 1715170_._3_._peg_._800 | -
oligopeptide-transporting ATPase | H2O [cytosol] + ATP [cytosol] + ala-L-asp-L [extracellular] -> ADP [cytosol] + Phosphate [cytosol] + H+ [cytosol] + ala-L-asp-L [cytosol] | several | 3.6.3.23, 3.A.1.5.- | (1715170_._3_._peg_._1262 or 1715170_._3_._peg_._1916 or 1715170_._3_._peg_._2049) or (1715170_._3_._peg_._1264 or 1715170_._3_._peg_._1914 or 1715170_._3_._peg_._2046) or (1715170_._3_._peg_._1261 or 1715170_._3_._peg_._1915 or 1715170_._3_._peg_._2048) or (1715170_._3_._peg_._1010 or 1715170_._3_._peg_._1265 or 1715170_._3_._peg_._1677 or 1715170_._3_._peg_._1911 or 1715170_._3_._peg_._1912 or 1715170_._3_._peg_._2394 or 1715170_._3_._peg_._680) | -
melibiose transport in via symport | H+ [extracellular] + Melibiose [extracellular] <-> H+ [cytosol] + Melibiose [cytosol] | several | - | 1715170_._3_._peg_._2802 | -
ethanesulfonate transport via ABC system | H2O [cytosol] + ATP [cytosol] + ethanesulfonate [extracellular] -> ADP [cytosol] + Phosphate [cytosol] + H+ [cytosol] + ethanesulfonate [cytosol] | several | - | 1715170_._3_._peg_._2681 | -
ATP phosphohydrolase (taurine-importing) | H2O [cytosol] + ATP [cytosol] + Taurine [extracellular] -> ADP [cytosol] + Phosphate [cytosol] + H+ [cytosol] + Taurine [cytosol] | several | 3.6.3.36, 3.A.1.17.- | 1715170_._3_._peg_._2681 | -
Gly-Phe ABC transporters | H2O [cytosol] + ATP [cytosol] + Gly-Phe [extracellular] -> ADP [cytosol] + Phosphate [cytosol] + H+ [cytosol] + Gly-Phe [cytosol] | several | 3.A.1.5.- | (1715170_._3_._peg_._1262 or 1715170_._3_._peg_._1916 or 1715170_._3_._peg_._2049) or (1715170_._3_._peg_._1264 or 1715170_._3_._peg_._1914 or 1715170_._3_._peg_._2046) or (1715170_._3_._peg_._1261 or 1715170_._3_._peg_._1915 or 1715170_._3_._peg_._2048) or (1715170_._3_._peg_._1010 or 1715170_._3_._peg_._1265 or 1715170_._3_._peg_._1677 or 1715170_._3_._peg_._1911 or 1715170_._3_._peg_._1912 or 1715170_._3_._peg_._2394 or 1715170_._3_._peg_._680) | -
D-serine transport via proton symport | H+ [extracellular] + D-Serine [extracellular] <-> H+ [cytosol] + D-Serine [cytosol] | several | 2.A.3.1.- | 1715170_._3_._peg_._2124 | -
SERt2 | L-Serine [extracellular] + H+ [extracellular] <-> L-Serine [cytosol] + H+ [cytosol] | several | 2.A.42.-.- | 1715170_._3_._peg_._2124 | -
D-xylose transport in via proton symport | H+ [extracellular] + Xylose [extracellular] <-> H+ [cytosol] + Xylose [cytosol] | several | - | 1715170_._3_._peg_._482 | -
D-methionine transport via ABC system | H2O [cytosol] + ATP [cytosol] + D-Methionine [extracellular] -> ADP [cytosol] + Phosphate [cytosol] + H+ [cytosol] + D-Methionine [cytosol] | several | 7.4.2.j | (1715170_._3_._peg_._1704 or 1715170_._3_._peg_._1706 or 1715170_._3_._peg_._901) and 1715170_._3_._peg_._1702 | -
Butyro-betaine ABC transport | H2O [cytosol] + ATP [cytosol] + Butyro-betaine [extracellular] -> ADP [cytosol] + Phosphate [cytosol] + H+ [cytosol] + Butyro-betaine [cytosol] | several | - | (1715170_._3_._peg_._1829 or 1715170_._3_._peg_._259) and (1715170_._3_._peg_._1830 or 1715170_._3_._peg_._260) and (1715170_._3_._peg_._1831 or 1715170_._3_._peg_._260) | -
Gly-Cys ABC transporters | H2O [cytosol] + ATP [cytosol] + Gly-Cys [extracellular] -> ADP [cytosol] + Phosphate [cytosol] + H+ [cytosol] + Gly-Cys [cytosol] | several | 3.A.1.5.- | (1715170_._3_._peg_._1262 or 1715170_._3_._peg_._1916 or 1715170_._3_._peg_._2049) or (1715170_._3_._peg_._1264 or 1715170_._3_._peg_._1914 or 1715170_._3_._peg_._2046) or (1715170_._3_._peg_._1261 or 1715170_._3_._peg_._1915 or 1715170_._3_._peg_._2048) or (1715170_._3_._peg_._1010 or 1715170_._3_._peg_._1265 or 1715170_._3_._peg_._1677 or 1715170_._3_._peg_._1911 or 1715170_._3_._peg_._1912 or 1715170_._3_._peg_._2394 or 1715170_._3_._peg_._680) | -
Xanthine ion-coupled transport | H+ [extracellular] + XAN [extracellular] <-> H+ [cytosol] + XAN [cytosol] | several | 2.A.40.-.- | 1715170_._3_._peg_._93 | -
oligopeptide-transporting ATPase | H2O [cytosol] + ATP [cytosol] + Gly-Gln [extracellular] -> ADP [cytosol] + Phosphate [cytosol] + H+ [cytosol] + Gly-Gln [cytosol] | several | 3.6.3.23, 3.A.1.5.- | (1715170_._3_._peg_._1262 or 1715170_._3_._peg_._1916 or 1715170_._3_._peg_._2049) or (1715170_._3_._peg_._1264 or 1715170_._3_._peg_._1914 or 1715170_._3_._peg_._2046) or (1715170_._3_._peg_._1261 or 1715170_._3_._peg_._1915 or 1715170_._3_._peg_._2048) or (1715170_._3_._peg_._1010 or 1715170_._3_._peg_._1265 or 1715170_._3_._peg_._1677 or 1715170_._3_._peg_._1911 or 1715170_._3_._peg_._1912 or 1715170_._3_._peg_._2394 or 1715170_._3_._peg_._680) | -
riboflavin transport in via proton symport | H+ [extracellular] + Riboflavin [extracellular] <-> H+ [cytosol] + Riboflavin [cytosol] | several | - | 1715170_._3_._peg_._1507 | -
ATP phosphohydrolase (disaccharide-importing) | H2O [cytosol] + ATP [cytosol] + Amylotriose [extracellular] -> ADP [cytosol] + Phosphate [cytosol] + H+ [cytosol] + Amylotriose [cytosol] | several | 3.6.3.18 | 1715170_._3_._peg_._2164 | -
D-alanine transport via proton symport | H+ [extracellular] + D-Alanine [extracellular] <-> H+ [cytosol] + D-Alanine [cytosol] | several | 2.A.3.1.- | 1715170_._3_._peg_._2124 or 1715170_._3_._peg_._2124 | -
monosaccharide-transporting ATPase | H2O [cytosol] + ATP [cytosol] + Thyminose [extracellular] -> ADP [cytosol] + Phosphate [cytosol] + H+ [cytosol] + Thyminose [cytosol] | several | 3.6.3.17 | 1715170_._3_._peg_._2412 and 1715170_._3_._peg_._2413 and 1715170_._3_._peg_._2414 | -
Maltose-ABC transport | H2O [cytosol] + ATP [cytosol] + Maltose [extracellular] -> ADP [cytosol] + Phosphate [cytosol] + H+ [cytosol] + Maltose [cytosol] | several | 3.6.3.18, 3.6.3.19, 3.A.1.1.- | 1715170_._3_._peg_._2164 | -
Isethionate transport via ABC system | H2O [cytosol] + ATP [cytosol] + Isethionate [extracellular] -> ADP [cytosol] + Phosphate [cytosol] + H+ [cytosol] + Isethionate [cytosol] | several | - | 1715170_._3_._peg_._2681 | -
butanesulfonate transport via ABC system | H2O [cytosol] + ATP [cytosol] + butanesulfonate [extracellular] -> ADP [cytosol] + Phosphate [cytosol] + H+ [cytosol] + butanesulfonate [cytosol] | several | - | 1715170_._3_._peg_._2681 | -
L-lysine reversible transport via proton symport | L-Lysine [extracellular] + H+ [extracellular] <-> L-Lysine [cytosol] + H+ [cytosol] | several | - | 1715170_._3_._peg_._1274 or 1715170_._3_._peg_._571 | -
Glycine betaine transport via ABC system | H2O [cytosol] + ATP [cytosol] + BET [extracellular] -> ADP [cytosol] + Phosphate [cytosol] + H+ [cytosol] + BET [cytosol] | several | 3.A.1.12.- | ((1715170_._3_._peg_._1829 or 1715170_._3_._peg_._259) and (1715170_._3_._peg_._1830 or 1715170_._3_._peg_._260) and (1715170_._3_._peg_._1831 or 1715170_._3_._peg_._260)) or (1715170_._3_._peg_._1829 or 1715170_._3_._peg_._259) | -
Gly-Try ABC transporters | H2O [cytosol] + ATP [cytosol] + Gly-Tyr [extracellular] -> ADP [cytosol] + Phosphate [cytosol] + H+ [cytosol] + Gly-Tyr [cytosol] | several | 3.A.1.5.- | (1715170_._3_._peg_._1262 or 1715170_._3_._peg_._1916 or 1715170_._3_._peg_._2049) or (1715170_._3_._peg_._1264 or 1715170_._3_._peg_._1914 or 1715170_._3_._peg_._2046) or (1715170_._3_._peg_._1261 or 1715170_._3_._peg_._1915 or 1715170_._3_._peg_._2048) or (1715170_._3_._peg_._1010 or 1715170_._3_._peg_._1265 or 1715170_._3_._peg_._1677 or 1715170_._3_._peg_._1911 or 1715170_._3_._peg_._1912 or 1715170_._3_._peg_._2394 or 1715170_._3_._peg_._680) | -
ATP phosphohydrolase (ferric-ion-transporting) | H2O [cytosol] + ATP [cytosol] + fe3 [extracellular] -> ADP [cytosol] + Phosphate [cytosol] + H+ [cytosol] + fe3 [cytosol] | several | 3.6.3.30, 7.2.2.e | - | -
Proton sodium antiport | H+ [cytosol] + Na+ [extracellular] <-> H+ [extracellular] + Na+ [cytosol] | several | - | 1715170_._3_._peg_._2926 or 1715170_._3_._peg_._2475 or 1715170_._3_._peg_._2475 | -
manganese transport in via proton symport | Mn2+ [extracellular] + H+ [extracellular] -> Mn2+ [cytosol] + H+ [cytosol] | several | 2.A.55.-.- | 1715170_._3_._peg_._1998 or 1715170_._3_._peg_._2653 | -
cobalt transport in/out via permease (no H+) | Co2+ [cytosol] <-> Co2+ [extracellular] | several | - | 1715170_._3_._peg_._2250 or 1715170_._3_._peg_._2815 | -
arsenobetaine transport in via ABC system | H2O [cytosol] + ATP [cytosol] + ARSENOBETAINE [extracellular] -> ADP [cytosol] + Phosphate [cytosol] + H+ [cytosol] + ARSENOBETAINE [cytosol] | several | - | (1715170_._3_._peg_._1829 or 1715170_._3_._peg_._259) and (1715170_._3_._peg_._1830 or 1715170_._3_._peg_._260) and (1715170_._3_._peg_._1831 or 1715170_._3_._peg_._260) | -
L-methionine S-oxide transport via ABC system | H2O [cytosol] + ATP [cytosol] + L-Methionine S-oxide [extracellular] -> ADP [cytosol] + Phosphate [cytosol] + H+ [cytosol] + L-Methionine S-oxide [cytosol] | several | - | (1715170_._3_._peg_._1704 or 1715170_._3_._peg_._1706 or 1715170_._3_._peg_._901) and 1715170_._3_._peg_._1702 | -
Mercury (Hg+2) ABC transporter | H2O [cytosol] + ATP [cytosol] + Hg2+ [cytosol] -> ADP [cytosol] + Phosphate [cytosol] + H+ [cytosol] + Hg2+ [extracellular] | several | - | 1715170_._3_._peg_._1116 or 1715170_._3_._peg_._735 or 1715170_._3_._peg_._796 | -
oligopeptide-transporting ATPase | H2O [cytosol] + ATP [cytosol] + Ala-Leu [extracellular] -> ADP [cytosol] + Phosphate [cytosol] + H+ [cytosol] + Ala-Leu [cytosol] | several | 3.6.3.23, 3.A.1.5.- | (1715170_._3_._peg_._1262 or 1715170_._3_._peg_._1916 or 1715170_._3_._peg_._2049) or (1715170_._3_._peg_._1264 or 1715170_._3_._peg_._1914 or 1715170_._3_._peg_._2046) or (1715170_._3_._peg_._1261 or 1715170_._3_._peg_._1915 or 1715170_._3_._peg_._2048) or (1715170_._3_._peg_._1010 or 1715170_._3_._peg_._1265 or 1715170_._3_._peg_._1677 or 1715170_._3_._peg_._1911 or 1715170_._3_._peg_._1912 or 1715170_._3_._peg_._2394 or 1715170_._3_._peg_._680) | -
cysteate transport via ABC system | H2O [cytosol] + ATP [cytosol] + L-Cysteate [extracellular] -> ADP [cytosol] + Phosphate [cytosol] + H+ [cytosol] + L-Cysteate [cytosol] | several | - | 1715170_._3_._peg_._2681 | -
oligopeptide-transporting ATPase | H2O [cytosol] + ATP [cytosol] + gly-asp-L [extracellular] -> ADP [cytosol] + Phosphate [cytosol] + H+ [cytosol] + gly-asp-L [cytosol] | several | 3.6.3.23 | (1715170_._3_._peg_._1262 or 1715170_._3_._peg_._1916 or 1715170_._3_._peg_._2049) or (1715170_._3_._peg_._1264 or 1715170_._3_._peg_._1914 or 1715170_._3_._peg_._2046) or (1715170_._3_._peg_._1261 or 1715170_._3_._peg_._1915 or 1715170_._3_._peg_._2048) or (1715170_._3_._peg_._1010 or 1715170_._3_._peg_._1265 or 1715170_._3_._peg_._1677 or 1715170_._3_._peg_._1911 or 1715170_._3_._peg_._1912 or 1715170_._3_._peg_._2394 or 1715170_._3_._peg_._680) | -
MOPS transport via ABC system | H2O [cytosol] + ATP [cytosol] + MOPS [extracellular] -> ADP [cytosol] + Phosphate [cytosol] + H+ [cytosol] + MOPS [cytosol] | several | - | 1715170_._3_._peg_._2681 | -
cytochrome oxidase bd (menaquinol-8: 2 protons) | 0.5 O2 [cytosol] + 2 H+ [cytosol] + Menaquinol 8 [cytosol] -> H2O [cytosol] + 2 H+ [extracellular] + Menaquinone 8 [cytosol] | several | - | (1715170_._3_._peg_._1784 or 1715170_._3_._peg_._862 or 1715170_._3_._peg_._863) or (1715170_._3_._peg_._1785 or 1715170_._3_._peg_._862 or 1715170_._3_._peg_._863) | -
Crotono-betaine ABC transport | H2O [cytosol] + ATP [cytosol] + crotonobetaine [extracellular] -> ADP [cytosol] + Phosphate [cytosol] + H+ [cytosol] + crotonobetaine [cytosol] | several | - | (1715170_._3_._peg_._1829 or 1715170_._3_._peg_._259) and (1715170_._3_._peg_._1830 or 1715170_._3_._peg_._260) and (1715170_._3_._peg_._1831 or 1715170_._3_._peg_._260) | -
sulfoacetate transport via ABC system | H2O [cytosol] + ATP [cytosol] + Sulfoacetate [extracellular] -> ADP [cytosol] + Phosphate [cytosol] + H+ [cytosol] + Sulfoacetate [cytosol] | several | - | 1715170_._3_._peg_._2681 | -
Dipeptide transport via ABC system (gly-pro-L) | H2O [cytosol] + ATP [cytosol] + gly-pro-L [extracellular] -> ADP [cytosol] + Phosphate [cytosol] + H+ [cytosol] + gly-pro-L [cytosol] | several | 3.A.1.5.- | (1715170_._3_._peg_._1262 or 1715170_._3_._peg_._1916 or 1715170_._3_._peg_._2049) or (1715170_._3_._peg_._1264 or 1715170_._3_._peg_._1914 or 1715170_._3_._peg_._2046) or (1715170_._3_._peg_._1261 or 1715170_._3_._peg_._1915 or 1715170_._3_._peg_._2048) or (1715170_._3_._peg_._1010 or 1715170_._3_._peg_._1265 or 1715170_._3_._peg_._1677 or 1715170_._3_._peg_._1911 or 1715170_._3_._peg_._1912 or 1715170_._3_._peg_._2394 or 1715170_._3_._peg_._680) | -
maltohexaose transport via ABC system | H2O [cytosol] + ATP [cytosol] + Maltohexaose [extracellular] -> ADP [cytosol] + Phosphate [cytosol] + H+ [cytosol] + Maltohexaose [cytosol] | several | - | 1715170_._3_._peg_._2164 | -
Gly-Leu ABC transporters | H2O [cytosol] + ATP [cytosol] + Gly-Leu [extracellular] -> ADP [cytosol] + Phosphate [cytosol] + H+ [cytosol] + Gly-Leu [cytosol] | several | 3.A.1.5.- | (1715170_._3_._peg_._1262 or 1715170_._3_._peg_._1916 or 1715170_._3_._peg_._2049) or (1715170_._3_._peg_._1264 or 1715170_._3_._peg_._1914 or 1715170_._3_._peg_._2046) or (1715170_._3_._peg_._1261 or 1715170_._3_._peg_._1915 or 1715170_._3_._peg_._2048) or (1715170_._3_._peg_._1010 or 1715170_._3_._peg_._1265 or 1715170_._3_._peg_._1677 or 1715170_._3_._peg_._1911 or 1715170_._3_._peg_._1912 or 1715170_._3_._peg_._2394 or 1715170_._3_._peg_._680) | -
ABC-type manganese permease complex | H2O [cytosol] + ATP [cytosol] + Mn2+ [extracellular] -> ADP [cytosol] + Phosphate [cytosol] + Mn2+ [cytosol] + H+ [cytosol] | several | 3.6.3.35, 3.A.1.15.-, 7.2.2.c | 1715170_._3_._peg_._2661 and 1715170_._3_._peg_._2662 and 1715170_._3_._peg_._2663 | -
O2 transport via diffusion | O2 [extracellular] <-> O2 [cytosol] | several | - | - | -
Dipeptide transport via ABC system (gly-glu) | H2O [cytosol] + ATP [cytosol] + gly-glu-L [extracellular] -> ADP [cytosol] + Phosphate [cytosol] + H+ [cytosol] + gly-glu-L [cytosol] | several | - | (1715170_._3_._peg_._1262 or 1715170_._3_._peg_._1916 or 1715170_._3_._peg_._2049) or (1715170_._3_._peg_._1264 or 1715170_._3_._peg_._1914 or 1715170_._3_._peg_._2046) or (1715170_._3_._peg_._1261 or 1715170_._3_._peg_._1915 or 1715170_._3_._peg_._2048) or (1715170_._3_._peg_._1010 or 1715170_._3_._peg_._1265 or 1715170_._3_._peg_._1677 or 1715170_._3_._peg_._1911 or 1715170_._3_._peg_._1912 or 1715170_._3_._peg_._2394 or 1715170_._3_._peg_._680) | -
methanesulfonate transport via ABC system | H2O [cytosol] + ATP [cytosol] + methanesulfonate [extracellular] -> ADP [cytosol] + Phosphate [cytosol] + H+ [cytosol] + methanesulfonate [cytosol] | several | - | 1715170_._3_._peg_._2681 | -
oligopeptide-transporting ATPase | H2O [cytosol] + ATP [cytosol] + Ala-Gln [extracellular] -> ADP [cytosol] + Phosphate [cytosol] + H+ [cytosol] + Ala-Gln [cytosol] | several | 3.6.3.23, 3.A.1.5.- | (1715170_._3_._peg_._1262 or 1715170_._3_._peg_._1916 or 1715170_._3_._peg_._2049) or (1715170_._3_._peg_._1264 or 1715170_._3_._peg_._1914 or 1715170_._3_._peg_._2046) or (1715170_._3_._peg_._1261 or 1715170_._3_._peg_._1915 or 1715170_._3_._peg_._2048) or (1715170_._3_._peg_._1010 or 1715170_._3_._peg_._1265 or 1715170_._3_._peg_._1677 or 1715170_._3_._peg_._1911 or 1715170_._3_._peg_._1912 or 1715170_._3_._peg_._2394 or 1715170_._3_._peg_._680) | -
Uracil permease | H+ [extracellular] + Uracil [extracellular] <-> H+ [cytosol] + Uracil [cytosol] | several | 2.A.40.-.- | 1715170_._3_._peg_._1429 | -
ATP phosphohydrolase (polar-amino-acid-importing) | H2O [cytosol] + ATP [cytosol] + L-Glutamine [extracellular] -> ADP [cytosol] + Phosphate [cytosol] + L-Glutamine [cytosol] + H+ [cytosol] | several | 3.6.3.21, 7.4.2.1 | 1715170_._3_._peg_._1965 or 1715170_._3_._peg_._949 | -
Dipeptide transport via ABC system (met-ala) | H2O [cytosol] + ATP [cytosol] + met-L-ala-L [extracellular] -> ADP [cytosol] + Phosphate [cytosol] + H+ [cytosol] + met-L-ala-L [cytosol] | several | 3.A.1.5.- | (1715170_._3_._peg_._1262 or 1715170_._3_._peg_._1916 or 1715170_._3_._peg_._2049) or (1715170_._3_._peg_._1264 or 1715170_._3_._peg_._1914 or 1715170_._3_._peg_._2046) or (1715170_._3_._peg_._1261 or 1715170_._3_._peg_._1915 or 1715170_._3_._peg_._2048) or (1715170_._3_._peg_._1010 or 1715170_._3_._peg_._1265 or 1715170_._3_._peg_._1677 or 1715170_._3_._peg_._1911 or 1715170_._3_._peg_._1912 or 1715170_._3_._peg_._2394 or 1715170_._3_._peg_._680) | -
Dipeptide transport via ABC system (gly-asn) | H2O [cytosol] + ATP [cytosol] + gly-asn-L [extracellular] -> ADP [cytosol] + Phosphate [cytosol] + H+ [cytosol] + gly-asn-L [cytosol] | several | 3.A.1.5.- | (1715170_._3_._peg_._1262 or 1715170_._3_._peg_._1916 or 1715170_._3_._peg_._2049) or (1715170_._3_._peg_._1264 or 1715170_._3_._peg_._1914 or 1715170_._3_._peg_._2046) or (1715170_._3_._peg_._1261 or 1715170_._3_._peg_._1915 or 1715170_._3_._peg_._2048) or (1715170_._3_._peg_._1010 or 1715170_._3_._peg_._1265 or 1715170_._3_._peg_._1677 or 1715170_._3_._peg_._1911 or 1715170_._3_._peg_._1912 or 1715170_._3_._peg_._2394 or 1715170_._3_._peg_._680) | -
Potassium uptake | K+ [extracellular] <-> K+ [cytosol] | several | 1.A.1.-.- | 1715170_._3_._peg_._2877 | -
oligopeptide-transporting ATPase | H2O [cytosol] + ATP [cytosol] + Ala-His [extracellular] -> ADP [cytosol] + Phosphate [cytosol] + H+ [cytosol] + Ala-His [cytosol] | several | 3.6.3.23, 3.A.1.5.- | (1715170_._3_._peg_._1262 or 1715170_._3_._peg_._1916 or 1715170_._3_._peg_._2049) or (1715170_._3_._peg_._1264 or 1715170_._3_._peg_._1914 or 1715170_._3_._peg_._2046) or (1715170_._3_._peg_._1261 or 1715170_._3_._peg_._1915 or 1715170_._3_._peg_._2048) or (1715170_._3_._peg_._1010 or 1715170_._3_._peg_._1265 or 1715170_._3_._peg_._1677 or 1715170_._3_._peg_._1911 or 1715170_._3_._peg_._1912 or 1715170_._3_._peg_._2394 or 1715170_._3_._peg_._680) | -
thiamine transport via ABC system | H2O [cytosol] + ATP [cytosol] + Thiamin [extracellular] -> ADP [cytosol] + Phosphate [cytosol] + H+ [cytosol] + Thiamin [cytosol] | several | 7.6.2.p | 1715170_._3_._peg_._2401 and 1715170_._3_._peg_._2402 | -
Myo-inositol transporter 1 | H+ [extracellular] + L-Inositol [extracellular] <-> H+ [cytosol] + L-Inositol [cytosol] | several | - | 1715170_._3_._peg_._2083 or 1715170_._3_._peg_._622 | -
CO2 transporter via diffusion | CO2 [extracellular] <-> CO2 [cytosol] | several | - | - | -
NMN permease | Nicotinamide ribonucleotide [extracellular] -> Nicotinamide ribonucleotide [cytosol] | several | - | - | -
L-tryptophan transport in via proton symport | L-Tryptophan [extracellular] + H+ [extracellular] -> L-Tryptophan [cytosol] + H+ [cytosol] | several | 2.A.3.1.- | - | -
Menaquinone transport | Menaquinone 7 [extracellular] -> Menaquinone 7 [cytosol] | several | - | - | -
spermidine transport via ABC system | H2O [cytosol] + ATP [cytosol] + Spermidine [extracellular] -> ADP [cytosol] + Phosphate [cytosol] + H+ [cytosol] + Spermidine [cytosol] | several | 3.6.3.31 | - | -
ARGt2 | L-Arginine [extracellular] + H+ [extracellular] -> L-Arginine [cytosol] + H+ [cytosol] | several | - | - | -
folate transport via proton simport | H+ [extracellular] + Folate [extracellular] -> H+ [cytosol] + Folate [cytosol] | several | - | - | -
Branched chain amino acid:H+ symporter (Isoleucine) | H+ [extracellular] + L-Isoleucine [extracellular] -> H+ [cytosol] + L-Isoleucine [cytosol] | several | - | - | -
chlorideion transport out via diffusion | Cl- [extracellular] -> Cl- [cytosol] | several | - | - | -
calcium transport in/out via proton antiporter | Ca2+ [extracellular] + H+ [cytosol] -> Ca2+ [cytosol] + H+ [extracellular] | several | 2.A.19.-.- | - | -
L-valine transport in via proton symport | H+ [extracellular] + L-Valine [extracellular] -> H+ [cytosol] + L-Valine [cytosol] | several | - | - | -
Heme transport via ABC system | H2O [cytosol] + ATP [cytosol] + Heme [extracellular] -> ADP [cytosol] + Phosphate [cytosol] + Heme [cytosol] + H+ [cytosol] | several | - | - | -
sulfate transport in via proton symport | Sulfate [extracellular] + H+ [extracellular] -> Sulfate [cytosol] + H+ [cytosol] | several | 2.A.53.-.- | - | -
Octadecanoate transport via proton symport | H+ [extracellular] + ocdca [extracellular] -> H+ [cytosol] + ocdca [cytosol] | several | - | - | -
Pantothenate sodium symporter | PAN [extracellular] + Na+ [extracellular] -> PAN [cytosol] + Na+ [cytosol] | several | - | - | -
NADH dehydrogenase (demethylmenaquinone-8 & 2.8 protons) | NAD [cytosol] + 2.8 H+ [extracellular] + 2-Demethylmenaquinol 8 [cytosol] -> NADH [cytosol] + 3.8 H+ [cytosol] + 2-Demethylmenaquinone 8 [cytosol] | several | 1.6.5.3 | - | -
Copper transport via ABC system | H2O [cytosol] + ATP [cytosol] + Cu2+ [extracellular] -> ADP [cytosol] + Phosphate [cytosol] + Cu2+ [cytosol] + H+ [cytosol] | several | - | 1715170_._3_._peg_._1116 or 1715170_._3_._peg_._735 or 1715170_._3_._peg_._796 | -
Copper-transporting ATPase | H2O [cytosol] + ATP [cytosol] + Cu2+ [cytosol] -> ADP [cytosol] + Phosphate [cytosol] + Cu2+ [extracellular] + H+ [cytosol] | several | 3.6.3.-, 3.6.3.4, 3.A.3.-.- | 1715170_._3_._peg_._1116 or 1715170_._3_._peg_._735 or 1715170_._3_._peg_._796 | -
Mg2+-importing ATPase | H2O [cytosol] + ATP [cytosol] + Mg [extracellular] -> ADP [cytosol] + Phosphate [cytosol] + H+ [cytosol] + Mg [cytosol] | several | 3.6.3.2, 7.2.2.m | - | -
magnesium transport in/out via permease (no H+) | Mg [cytosol] <-> Mg [extracellular] | several | 1.A.35.-.- | 1715170_._3_._peg_._2250 or 1715170_._3_._peg_._2815 | -
monosaccharide-transporting ATPase | H2O [cytosol] + ATP [cytosol] + D-Ribose [extracellular] -> ADP [cytosol] + Phosphate [cytosol] + H+ [cytosol] + D-Ribose [cytosol] | several | 3.6.3.17 | 1715170_._3_._peg_._2412 and 1715170_._3_._peg_._2413 and 1715170_._3_._peg_._2414 | -
D-ribose transport out via ABC system | H2O [cytosol] + ATP [cytosol] + D-Ribose [cytosol] -> ADP [cytosol] + Phosphate [cytosol] + H+ [cytosol] + D-Ribose [extracellular] | several | 3.A.1.2.- | 1715170_._3_._peg_._2412 and 1715170_._3_._peg_._2413 and 1715170_._3_._peg_._2414 | -

Genes: 1715170_._3_._peg_._1784, 1715170_._3_._peg_._862, 1715170_._3_._peg_._863, 1715170_._3_._peg_._1704, 1715170_._3_._peg_._1706, 1715170_._3_._peg_._901, 1715170_._3_._peg_._1702, 1715170_._3_._peg_._1116, 1715170_._3_._peg_._735, 1715170_._3_._peg_._796, 1715170_._3_._peg_._2124, 1715170_._3_._peg_._1262, 1715170_._3_._peg_._1916, 1715170_._3_._peg_._2049, 1715170_._3_._peg_._1264, 1715170_._3_._peg_._1914, 1715170_._3_._peg_._2046, 1715170_._3_._peg_._1261, 1715170_._3_._peg_._1915, 1715170_._3_._peg_._2048, 1715170_._3_._peg_._1010, 1715170_._3_._peg_._1265, 1715170_._3_._peg_._1677, 1715170_._3_._peg_._1911, 1715170_._3_._peg_._1912, 1715170_._3_._peg_._2394, 1715170_._3_._peg_._680, 1715170_._3_._peg_._110, 1715170_._3_._peg_._1794, 1715170_._3_._peg_._928, 1715170_._3_._peg_._2366, 1715170_._3_._peg_._2749, 1715170_._3_._peg_._1531, 1715170_._3_._peg_._1039, 1715170_._3_._peg_._1041, 1715170_._3_._peg_._1040, 1715170_._3_._peg_._920, 1715170_._3_._peg_._922, 1715170_._3_._peg_._156, 1715170_._3_._peg_._2485, 1715170_._3_._peg_._2681, 1715170_._3_._peg_._2807, 1715170_._3_._peg_._354, 1715170_._3_._peg_._1597, 1715170_._3_._peg_._2218, 1715170_._3_._peg_._2214, 1715170_._3_._peg_._2215, 1715170_._3_._peg_._2216, 1715170_._3_._peg_._2217, 1715170_._3_._peg_._1785, 1715170_._3_._peg_._800, 1715170_._3_._peg_._158, 1715170_._3_._peg_._1874, 1715170_._3_._peg_._2802, 1715170_._3_._peg_._1061, 1715170_._3_._peg_._309, 1715170_._3_._peg_._1082, 1715170_._3_._peg_._2379, 1715170_._3_._peg_._308, 1715170_._3_._peg_._482, 1715170_._3_._peg_._1829, 1715170_._3_._peg_._259, 1715170_._3_._peg_._1830, 1715170_._3_._peg_._260, 1715170_._3_._peg_._1831, 1715170_._3_._peg_._2356, 1715170_._3_._peg_._2499, 1715170_._3_._peg_._2358, 1715170_._3_._peg_._2501, 1715170_._3_._peg_._93, 1715170_._3_._peg_._1507, 1715170_._3_._peg_._2164, 1715170_._3_._peg_._1101, 1715170_._3_._peg_._1103, 1715170_._3_._peg_._976, 1715170_._3_._peg_._2458, 1715170_._3_._peg_._974, 1715170_._3_._peg_._547, 1715170_._3_._peg_._975, 1715170_._3_._peg_._2412, 1715170_._3_._peg_._2413, 1715170_._3_._peg_._2414, 1715170_._3_._peg_._1274, 1715170_._3_._peg_._571, 1715170_._3_._peg_._2926, 1715170_._3_._peg_._2475, 1715170_._3_._peg_._1998, 1715170_._3_._peg_._2653, 1715170_._3_._peg_._2250, 1715170_._3_._peg_._2815, 1715170_._3_._peg_._443, 1715170_._3_._peg_._2661, 1715170_._3_._peg_._2662, 1715170_._3_._peg_._2663, 1715170_._3_._peg_._1429, 1715170_._3_._peg_._1965, 1715170_._3_._peg_._949, 1715170_._3_._peg_._2877, 1715170_._3_._peg_._2401, 1715170_._3_._peg_._2402, 1715170_._3_._peg_._1900, 1715170_._3_._peg_._318, 1715170_._3_._peg_._495, 1715170_._3_._peg_._711, 1715170_._3_._peg_._990, 1715170_._3_._peg_._1904, 1715170_._3_._peg_._312, 1715170_._3_._peg_._496, 1715170_._3_._peg_._713, 1715170_._3_._peg_._987, 1715170_._3_._peg_._1741, 1715170_._3_._peg_._313, 1715170_._3_._peg_._494, 1715170_._3_._peg_._714, 1715170_._3_._peg_._988, 1715170_._3_._peg_._2083, 1715170_._3_._peg_._622

Subsystem: Transport